One subsystem of Nostoc-punctiforme (paromita98/RECONSTRUCTION-OF-GENOME-SCALE-METABOLIC-MODEL), a genome-scale metabolic model of Nostoc punctiforme: 13 reactions and 6 genes.

reaction | equation | compartment | EC | gene rule | PMID
CTP: 2-C-Methyl-D-erythritol 4-phosphate cytidylyltransferase | CTP + 2-C-methyl-D-erythritol4-phosphate <=> PPi + 4--cytidine5-diphospho-2-C-methyl-D-erythritol | cytosol | 2.7.7.60 | NC_010628_1_6218985_6219650 | -
ATP:4-(Cytidine 5'-diphospho)-2-C-methyl-D-erythritol 2-phosphotransferase | ATP + 4--cytidine5-diphospho-2-C-methyl-D-erythritol => H+ + ADP + 2-phospho-4--cytidine5-diphospho-2-C-methyl-D-erythritol | cytosol | 2.7.1.148 | - | -
2-Phospho-4-(cytidine 5'-diphospho)-2-C-methyl-D-erythritol CMP-lyase (cyclizing) | 2-phospho-4--cytidine5-diphospho-2-C-methyl-D-erythritol => CMP + 2-C-methyl-D-erythritol2-4-cyclodiphosphate | cytosol | 4.6.1.12 | - | -
2C-methyl-D-erythritol 2,4 cyclodiphosphate dehydratase | H+ + NADH + 2-C-methyl-D-erythritol2-4-cyclodiphosphate => H2O + NAD + 1-Hydroxy-2-methyl-2-butenyl 4-diphosphate | cytosol | 1.17.7.3 | NC_010628_1_6264066_6265289 | -
isopentenyl-diphosphate:NAD(P)+ oxidoreductase | H+ + NADPH + 1-Hydroxy-2-methyl-2-butenyl 4-diphosphate => H2O + NADP + Isopentenyldiphosphate | cytosol | 1.17.7.4, 1.17.1.2 | NC_010628_1_4089992_4088814 | -
Isopentenyl-diphosphate delta3-delta2-isomerase | Isopentenyldiphosphate <=> DMAPP | cytosol | 5.3.3.2 | NC_010628_1_1497509_1496541 | -
1-hydroxy-2-methyl-2-(E)-butenyl 4-diphosphate reductase (dmpp) | H2O + NAD + DMAPP => H+ + NADH + 1-Hydroxy-2-methyl-2-butenyl 4-diphosphate | cytosol | 1.17.7.4, 1.17.1.2 | NC_010628_1_4089992_4088814 | -
dimethyallyl diphosphate:NADP+ oxidoreductase | H+ + NADPH + 1-Hydroxy-2-methyl-2-butenyl 4-diphosphate => H2O + NADP + DMAPP | cytosol | 1.17.7.4, 1.17.1.2 | NC_010628_1_4089992_4088814 | -
isopentenyl-diphosphate:NAD+ oxidoreductase | H+ + NADH + 1-Hydroxy-2-methyl-2-butenyl 4-diphosphate => H2O + NAD + Isopentenyldiphosphate | cytosol | 1.17.7.4, 1.17.1.2 | NC_010628_1_4089992_4088814 | -
(E)-4-hydroxy-3-methylbut-2-enyl-diphosphate synthase | 2 H+ + 2-C-methyl-D-erythritol2-4-cyclodiphosphate + 2 Reducedferredoxin => H2O + 1-Hydroxy-2-methyl-2-butenyl 4-diphosphate + 2 Oxidizedferredoxin | cytosol | 1.17.7.1, 1.17.4.3 | NC_010628_1_6264066_6265289 | -
1-Deoxy-D-xylulose-5-phosphate pyruvate-lyase (carboxylating) | H+ + Pyruvate + Glyceraldehyde3-phosphate => CO2 + 1-deoxy-D-xylulose5-phosphate | cytosol | 2.2.1.7, 4.1.3.37 | NC_010628_1_6750856_6752760 | -
1-Deoxy-D-xylulose-5-phosphate isomeroreductase | NADP + 2-C-methyl-D-erythritol4-phosphate <=> H+ + NADPH + 1-deoxy-D-xylulose5-phosphate | cytosol | 1.1.1.267 | NC_010628_1_7375900_7374758 | -
Isopentenyl phosphate isomerase | Isopentenyl phosphate <=> DMAP | cytosol | 5.3.3.2 | NC_010628_1_1497509_1496541 | -

Genes: NC_010628_1_1497509_1496541, NC_010628_1_6218985_6219650, NC_010628_1_6750856_6752760, NC_010628_1_7375900_7374758, NC_010628_1_4089992_4088814, NC_010628_1_6264066_6265289

Subsystem: methylerythritol phosphate pathway I